Nitrogen cycle - Halorussus limi
KEGG pathway halx01310
Organism: Halorussus limi (Prokaryotes > Archaea > Methanobacteriota > Halorussus)
The steps and any description are KEGG's general ones. This genome's genes are matched to them by orthology.
Class: Pathway map

This map is essentially the same as map00910 Nitrogen metabolism, but an emphasis here is how chemical compounds are transformed as a biogeochemical cycle and how different microorganisms are involved in specific transformation processes represented by KEGG module M numbers. They include: nitrogen fixation of converting atmospheric nitrogen to ammonia by diazotrophs, such as Rhizobium and Klebsiella, nitrification or oxidation of ammonia to nitrite and nitrate by denitrifying bacteria, such as Nitrosospira, denitrification or reduction of nitrate ultimately to molecular nitrogen by denitrifying bacteria, such as Pseudomonas, dissimilatory nitrate reduction from nitrate to ammonia by many bacteria including Enterobacteria, and annamox or anaerobic ammonium oxidation for conversion of nitrite and ammonium ion directly to molecular nitrogen by certain Planctomycetota. In the nitrogen cycle, eukaryotes are involved only in the energy-consuming assimilatory nitrate reduction. More details of organism groups responsible for each transformation step can be viewed from Taxonomy mapping.

## Assimilatory nitrate reduction, nitrate => ammonia (module M00531, partly present)
(1) Nitrate => Nitrite. Nitrite + Acceptor + H2O <=> Nitrate + Reduced acceptor (R00798, EC 1.7.99.-). Catalysed by nitrate reductase / nitrite oxidoreductase, alpha subunit: M0R89_04600; nitrate reductase / nitrite oxidoreductase, beta subunit: M0R89_04605.
(2) Nitrite => Ammonia. Ammonia + 2 H2O + 6 Oxidized ferredoxin <=> Nitrite + 6 Reduced ferredoxin + 6 H+ (R00790, EC 1.7.7.1). Catalysed by ferredoxin-nitrite reductase: M0R89_05750.

## Further reactions
Nitrite => Nitric oxide. Nitric oxide + H2O + Ferricytochrome c <=> Nitrite + Ferrocytochrome c + H+ (R00783, EC 1.7.2.1). Catalysed by nitrite reductase (NO-forming): nirK (M0R89_04555).
Nitrite => Nitric oxide. Nitric oxide + H2O + Oxidized azurin <=> Nitrite + Reduced azurin + H+ (R00785, EC 1.7.2.1). Catalysed by nitrite reductase (NO-forming): nirK.
Nitric oxide => Nitrous oxide. 2 Nitric oxide + 2 Ferrocytochrome c + 2 H+ <=> Nitrous oxide + 2 Ferricytochrome c + H2O (R00294, EC 1.7.2.5). Catalysed by nitric oxide reductase subunit B: M0R89_04560.
Nitrate => Nitrite. Nitrate + Hydroquinone <=> Nitrite + Quinone + H2O (R09497, EC 1.7.5.1). Catalysed by nitrate reductase / nitrite oxidoreductase, alpha subunit: M0R89_04600; nitrate reductase / nitrite oxidoreductase, beta subunit: M0R89_04605.
